tRNA charging in an organism or community that the file does not name
Subsystem of iGC535_HighHCO3 (cristalzucsd/Nitrosomonaseuropaea), a genome-scale metabolic model of an organism or community that the file does not name. It holds 17 reactions and 20 genes.
The model file names no subsystems; reactions are grouped by the subsystem or pathway that their identifiers have in BiGG, VMH, KEGG or MetaCyc, so a group may be only a fragment of its pathway.

1. Isoleucyl-tRNA synthetase, EC 6.1.1.5
   ATP + L-Isoleucine + TRNA(Ile) → AMP + L-Isoleucyl-tRNA(Ile) + Diphosphate  (cytosol)
   Genes: ALW85_RS05955

2. Leucyl-tRNA synthetase, EC 6.1.1.4
   ATP + L-Leucine + TRNA(Leu) → AMP + L-Leucyl-tRNA(Leu) + Diphosphate  (cytosol)
   Genes: ALW85_RS05905

3. Methionyl-tRNA synthetase, EC 6.1.1.10
   ATP + L-Methionine + TRNA(Met) → AMP + L-Methionyl-tRNA (Met) + Diphosphate  (cytosol)
   Genes: ALW85_RS03280

4. Methionyl-tRNA formyltransferase, EC 2.1.2.9
   10-Formyltetrahydrofolate + L-Methionyl-tRNA (Met) → N-Formylmethionyl-tRNA + H+ + 5,6,7,8-Tetrahydrofolate  (cytosol)
   Genes: ALW85_RS10255 or ALW85_RS11335

5. Phenylalanyl-tRNA synthetase, EC 6.1.1.20
   ATP + L-Phenylalanine + TRNA(Phe) → AMP + L-Phenylalanyl-tRNA(Phe) + Diphosphate  (cytosol)
   Genes: ALW85_RS04985 and ALW85_RS04990

6. Seryl-tRNA synthetase, EC 6.1.1.11
   ATP + L-Serine + TRNA(Ser) → AMP + Diphosphate + L-Seryl-tRNA(Ser)  (cytosol)
   Genes: ALW85_RS00935

7. Valyl-tRNA synthetase, EC 6.1.1.9
   ATP + TRNA(Val) + L-Valine → AMP + Diphosphate + L-Valyl-tRNA(Val)  (cytosol)
   Genes: ALW85_RS02345

8. Alanyl-tRNA synthetase, EC 6.1.1.7
   L-Alanine + ATP + TRNA(Ala) → L-Alanyl-tRNA(Ala) + AMP + Diphosphate  (cytosol)
   Genes: ALW85_RS10045

9. Aspartyl-tRNA synthetase, EC 6.1.1.12, 6.1.1.23
   L-Aspartate + ATP + TRNA(Asp) → AMP + L-Aspartyl-tRNA(Asp) + Diphosphate  (cytosol)
   Genes: ALW85_RS11765

10. Cysteinyl-tRNA synthetase, EC 6.1.1.15, 6.1.1.16
   ATP + L-Cysteine + TRNA(Cys) → AMP + L-Cysteinyl-tRNA(Cys) + Diphosphate  (cytosol)
   Genes: ALW85_RS00235 or ALW85_RS06860

11. Glutaminyl-tRNA synthetase, EC 6.1.1.18
   ATP + L-Glutamine + TRNA(Gln) → AMP + L-Glutaminyl-tRNA(Gln) + Diphosphate  (cytosol)
   Genes: ALW85_RS12285 or ALW85_RS12320

12. Glycyl-tRNA synthetase, EC 6.1.1.14
   ATP + Glycine + TRNA(Gly) → AMP + Glycyl-tRNA(Gly) + Diphosphate  (cytosol)
   Genes: ALW85_RS06155 and ALW85_RS06160

13. Histidyl-tRNA synthetase, EC 6.1.1.21
   ATP + L-Histidine + TRNA(His) → AMP + L-Histidyl-tRNA(His) + Diphosphate  (cytosol)
   Genes: ALW85_RS00785

14. Lysyl-tRNA synthetase, EC 6.1.1.6
   ATP + L-Lysine + TRNA(Lys) → AMP + L-Lysine-tRNA (Lys) + Diphosphate  (cytosol)
   Genes: ALW85_RS12280

15. Prolyl-tRNA synthetase, EC 6.1.1.15
   ATP + L-Proline + TRNA(Pro) → AMP + Diphosphate + L-Prolyl-tRNA(Pro)  (cytosol)
   Genes: ALW85_RS06860

16. Seryl-tRNA synthetase (selenocystein), EC 6.1.1.11
   ATP + L-Serine + TRNA(SeCys) → AMP + Diphosphate + L-Seryl-tRNA(Sec)  (cytosol)
   Genes: ALW85_RS00935

17. Threonyl-tRNA synthetase, EC 6.1.1.3
   ATP + L-Threonine + TRNA(Thr) → AMP + Diphosphate + L-Threonyl-tRNA(Thr)  (cytosol)
   Genes: ALW85_RS05010

Genes: ALW85_RS05955, ALW85_RS05905, ALW85_RS03280, ALW85_RS04985, ALW85_RS04990, ALW85_RS00935, ALW85_RS02345, ALW85_RS10045, ALW85_RS11765, ALW85_RS00235, ALW85_RS06860, ALW85_RS10255, ALW85_RS11335, ALW85_RS12285, ALW85_RS12320, ALW85_RS06155, ALW85_RS06160, ALW85_RS00785, ALW85_RS12280, ALW85_RS05010